Organism: Homo sapiens
Category: Metabolic

Reactions and transport
1. NADH + Dihydroxyacetone phosphate + Hydrogen Ion => NAD + Glycerol 3-phosphate; enzyme: Glycerol-3-phosphate dehydrogenase [NAD(+)], cytoplasmic (GPD1)
2. Oleoyl-CoA + Glycerol 3-phosphate => Coenzyme A + LPA(18:1(9Z)/0:0); enzyme: Glycerol-3-phosphate acyltransferase 1, mitochondrial (GPAM)
3. Linoleoyl-CoA + LPA(18:1(9Z)/0:0) => Coenzyme A + PA(18:1(9Z)/18:2(9Z,12Z)); enzyme: 1-acyl-sn-glycerol-3-phosphate acyltransferase alpha (AGPAT1)
4. Water + PA(18:1(9Z)/18:2(9Z,12Z)) => DG(18:1(9Z)/18:2(9Z,12Z)/0:0) + Phosphate; enzyme: Phosphatidate phosphatase LPIN1 (LPIN1)
5. Arachidonyl-CoA + DG(18:1(9Z)/18:2(9Z,12Z)/0:0) => Coenzyme A + TG(18:1(9Z)/18:2(9Z,12Z)/20:4(5Z,8Z,11Z,14Z))[iso6]; enzyme: Diacylglycerol O-acyltransferase 1 (DGAT1)

Linked pathways
Glycolysis via Dihydroxyacetone phosphate

Proteins
1-acyl-sn-glycerol-3-phosphate acyltransferase alpha (AGPAT1, Q99943); Diacylglycerol O-acyltransferase 1 (DGAT1, O75907); Glycerol-3-phosphate acyltransferase 1, mitochondrial (GPAM, Q9HCL2); Glycerol-3-phosphate dehydrogenase [NAD(+)], cytoplasmic (GPD1, P21695); Phosphatidate phosphatase LPIN1 (LPIN1, Q14693)

Metabolites
Arachidonyl-CoA; Coenzyme A; DG(18:1(9Z)/18:2(9Z,12Z)/0:0); Dihydroxyacetone phosphate; Glycerol 3-phosphate; Hydrogen Ion; LPA(18:1(9Z)/0:0); Linoleoyl-CoA; NAD; NADH; Oleoyl-CoA; PA(18:1(9Z)/18:2(9Z,12Z)); Phosphate; TG(18:1(9Z)/18:2(9Z,12Z)/20:4(5Z,8Z,11Z,14Z))[iso6]; Water

Description
A triglyceride (TG, triacylglycerol, TAG, or triacylglyceride) is an ester derived from glycerol and three fatty acids. Triglycerides are the main constituents of body fat in humans and other animals, as well as vegetable fat. They are also present in the blood to enable the bidirectional transference of adipose fat and blood glucose from the liver, and are a major component of human skin oils. (Wikipedia) De novo biosynthesis of triglycerides is also known as the phosphatidic acid pathway, and it is mainly associated with the liver and adipose tissue. All membrane-localized enzymes are coloured dark green in the image. First, dihydroxyacetone phosphate (or glycerone phosphate) from glycolysis is used by the cytosolic enzyme glycerol-3-phosphate dehydrogenase [NAD(+)] to synthesize sn-glycerol 3-phosphate. Second, the mitochondrial outer membrane enzyme glycerol-3-phosphate acyltransferase esterifies an acyl-group to the sn-1 position of sn-glycerol 3-phosphate to form 1-acyl-sn-glycerol 3-phosphate (lysophosphatidic acid or LPA). The next three steps are localized to the endoplasmic reticulum membrane. The enzyme 1-acyl-sn-glycerol-3-phosphate acyltransferase converts LPA into phosphatidic acid (1,2-diacyl-sn-glycerol 3-phosphate) by esterifying an acyl-group to the sn-2 position of the glycerol backbone. Next, magnesium-dependent phosphatidate phosphatase catalyzes the conversion of phosphatidic acid into diacylglycerol. Last, the enzyme diacylglycerol O-acyltransferase synthesizes triacylglycerol from diacylglycerol and a fatty acyl-CoA.

References
PMID 18238778, PMID 21873652, PMID 16214399, PMID 8944226, PMID 24549054, PMID 7772607, PMID 14702039, PMID 17974005

Pathway: De Novo Triacylglycerol Biosynthesis TG(18:1(9Z)/18:2(9Z,12Z)/20:4(5Z,8Z,11Z,14Z)) (SMP0016007, PW016882)